A KEGG organism pathway
Organism: Prescottella equi (Prokaryotes > Bacteria > Actinomycetota > Prescottella) (part 5 of 9)
The steps and any description are KEGG's general ones. This genome's genes are matched to them by orthology.

Reaction sequence 66:
(9) L-Homocysteine <=> L-Methionine. 5-Methyltetrahydrofolate + L-Homocysteine <=> Tetrahydrofolate + L-Methionine (R00946, EC 2.1.1.13). Catalysed by 5-methyltetrahydrofolate--homocysteine methyltransferase: metH (REQ_23110). Alternatively: 5-Methyltetrahydropteroyltri-L-glutamate + L-Homocysteine <=> Tetrahydropteroyltri-L-glutamate + L-Methionine (R04405, EC 2.1.1.14). Catalysed by 5-methyltetrahydropteroyltriglutamate--homocysteine methyltransferase: metE (REQ_09100), REQ_38270.

Reaction sequence 67 (genes listed for only part of it):
(1) L-Glutamate <=> L-Glutamyl-tRNA(Glu). tRNA(Glu) + L-Glutamate + ATP <=> L-Glutamyl-tRNA(Glu) + Diphosphate + AMP (R05578, EC 6.1.1.17). Catalysed by glutamyl-tRNA synthetase: gltX (REQ_03390), gltS (REQ_31400).
(2) L-Glutamyl-tRNA(Glu) <=> (S)-4-Amino-5-oxopentanoate. Reaction R04109 (hemA), as in step 1 of reaction sequence 15.
(3) (S)-4-Amino-5-oxopentanoate <=> 5-Aminolevulinate. Reaction R02272 (hemL), as in step 2 of reaction sequence 15.
(4) 5-Aminolevulinate <=> Porphobilinogen. Reaction R00036 (hemB), as in step 3 of reaction sequence 15.
(5) Porphobilinogen <=> Hydroxymethylbilane. Reaction R00084 (hemC), as in step 4 of reaction sequence 15.
(6) Hydroxymethylbilane <=> Uroporphyrinogen III. Reaction R03165 (REQ_32890, hemD), as in step 5 of reaction sequence 15.
(7) Uroporphyrinogen III <=> Coproporphyrinogen III. Reaction R03197 (hemE), as in step 6 of reaction sequence 15.
(8) Coproporphyrinogen III <=> Protoporphyrinogen IX. Reaction R03220 or R06895. No gene is listed for this step.
(9) Protoporphyrinogen IX <=> Protoporphyrin. Protoporphyrinogen IX + 3 Oxygen <=> Protoporphyrin + 3 Hydrogen peroxide (R03222, EC 1.3.3.4). Catalysed by protoporphyrinogen/coproporphyrinogen III oxidase: hemG.
(10) Protoporphyrin <=> Heme. Protoporphyrin + Fe2+ <=> Heme + 2 H+ (R00310, EC 4.98.1.1). Catalysed by protoporphyrin/coproporphyrin ferrochelatase: hemH.

Reaction sequence 68 (genes listed for only part of it):
(1) GTP <=> 2,5-Diamino-6-(5-phospho-D-ribosylamino)pyrimidin-4(3H)-one. GTP + 4 H2O <=> Formate + 2,5-Diamino-6-(5-phospho-D-ribosylamino)pyrimidin-4(3H)-one + 2 Orthophosphate (R00425, EC 3.5.4.25). Catalysed by 3,4-dihydroxy 2-butanone 4-phosphate synthase / GTP cyclohydrolase II: ribBA (REQ_21940).
(2) 2,5-Diamino-6-(5-phospho-D-ribosylamino)pyrimidin-4(3H)-one <=> 5-Amino-6-(5'-phosphoribosylamino)uracil. 2,5-Diamino-6-(5-phospho-D-ribosylamino)pyrimidin-4(3H)-one + H2O <=> 5-Amino-6-(5'-phosphoribosylamino)uracil + Ammonia (R03459, EC 3.5.4.26). Catalysed by diaminohydroxyphosphoribosylaminopyrimidine deaminase / 5-amino-6-(5-phosphoribosylamino)uracil reductase: ribG (REQ_21920).
(3) 5-Amino-6-(5'-phosphoribosylamino)uracil <=> 5-Amino-6-(5'-phospho-D-ribitylamino)uracil. 5-Amino-6-(5'-phospho-D-ribitylamino)uracil + NADP+ <=> 5-Amino-6-(5'-phosphoribosylamino)uracil + NADPH + H+ (R03458, EC 1.1.1.193). Catalysed by diaminohydroxyphosphoribosylaminopyrimidine deaminase / 5-amino-6-(5-phosphoribosylamino)uracil reductase: ribG.
(4) 5-Amino-6-(5'-phospho-D-ribitylamino)uracil <=> 5-Amino-6-(1-D-ribitylamino)uracil. Reaction R07280. No gene is listed for this step.
(5) New starting compound: D-Ribulose 5-phosphate <=> L-3,4-Dihydroxybutan-2-one 4-phosphate. D-Ribulose 5-phosphate <=> L-3,4-Dihydroxybutan-2-one 4-phosphate + Formate (R07281, EC 4.1.99.12). Catalysed by 3,4-dihydroxy 2-butanone 4-phosphate synthase / GTP cyclohydrolase II: ribBA.
(6) 5-Amino-6-(1-D-ribitylamino)uracil + L-3,4-Dihydroxybutan-2-one 4-phosphate <=> 6,7-Dimethyl-8-(D-ribityl)lumazine. 5-Amino-6-(1-D-ribitylamino)uracil + L-3,4-Dihydroxybutan-2-one 4-phosphate <=> 6,7-Dimethyl-8-(D-ribityl)lumazine + 2 H2O + Orthophosphate (R04457, EC 2.5.1.78). Catalysed by 6,7-dimethyl-8-ribityllumazine synthase: ribH (REQ_10400), ribH (REQ_21950).
(7) 6,7-Dimethyl-8-(D-ribityl)lumazine <=> Riboflavin. 2 6,7-Dimethyl-8-(D-ribityl)lumazine <=> Riboflavin + 5-Amino-6-(1-D-ribitylamino)uracil (R00066, EC 2.5.1.9). Catalysed by riboflavin synthase: ribC (REQ_21930).
(8) Riboflavin <=> FMN. ATP + Riboflavin <=> ADP + FMN (R00549, EC 2.7.1.26). Catalysed by riboflavin kinase / FMN adenylyltransferase: REQ_19270.
(9) FMN <=> FAD. ATP + FMN <=> Diphosphate + FAD (R00161, EC 2.7.7.2). Catalysed by riboflavin kinase / FMN adenylyltransferase: REQ_19270.

Reaction sequence 69 (genes listed for only part of it):
(1) L-Leucine <=> 4-Methyl-2-oxopentanoate. L-Leucine + 2-Oxoglutarate <=> 4-Methyl-2-oxopentanoate + L-Glutamate (R01090, EC 2.6.1.42). Catalysed by branched-chain amino acid aminotransferase: ilvE, REQ_39640.
(2) 4-Methyl-2-oxopentanoate + Enzyme N6-(lipoyl)lysine => [Dihydrolipoyllysine-residue (2-methylpropanoyl)transferase] S-(3-methylbutanoyl)dihydrolipoyllysine. 4-Methyl-2-oxopentanoate + Thiamin diphosphate <=> 3-Methyl-1-hydroxybutyl-ThPP + CO2 (R07601, EC 1.2.4.4). Catalysed by 2-oxoisovalerate dehydrogenase E1 component subunit alpha: REQ_16950; 2-oxoisovalerate dehydrogenase E1 component subunit beta: REQ_16940. Then: 3-Methyl-1-hydroxybutyl-ThPP + Enzyme N6-(lipoyl)lysine <=> [Dihydrolipoyllysine-residue (2-methylpropanoyl)transferase] S-(3-methylbutanoyl)dihydrolipoyllysine + Thiamin diphosphate (R07602, EC 1.2.4.4). Catalysed by 2-oxoisovalerate dehydrogenase E1 component subunit alpha: REQ_16950; 2-oxoisovalerate dehydrogenase E1 component subunit beta: REQ_16940.
(3) [Dihydrolipoyllysine-residue (2-methylpropanoyl)transferase] S-(3-methylbutanoyl)dihydrolipoyllysine <=> 3-Methylbutanoyl-CoA + Enzyme N6-(dihydrolipoyl)lysine. 3-Methylbutanoyl-CoA + Enzyme N6-(dihydrolipoyl)lysine <=> CoA + [Dihydrolipoyllysine-residue (2-methylpropanoyl)transferase] S-(3-methylbutanoyl)dihydrolipoyllysine (R04097, EC 2.3.1.168). Catalysed by 2-oxoisovalerate dehydrogenase E2 component (dihydrolipoyl transacylase): REQ_16930.
(4) Enzyme N6-(dihydrolipoyl)lysine <=> Enzyme N6-(lipoyl)lysine. Reaction R07618 (REQ_38520), as in step 6 of reaction sequence 3.
(5) From the product of step 3: 3-Methylbutanoyl-CoA <=> 3-Methylcrotonyl-CoA. 3-Methylbutanoyl-CoA + FAD <=> 3-Methylcrotonyl-CoA + FADH2 (R04095, EC 1.3.8.7). Catalysed by acyl-CoA dehydrogenase: REQ_00920, REQ_17160, REQ_18900, REQ_32560, REQ_36580, REQ_41520, REQ_46660.
(6) 3-Methylcrotonyl-CoA <=> 3-Methylglutaconyl-CoA. ATP + 3-Methylcrotonyl-CoA + HCO3- <=> ADP + Orthophosphate + 3-Methylglutaconyl-CoA (R04138, EC 6.4.1.4). Catalysed by 3-methylcrotonyl-CoA carboxylase alpha subunit: accA (REQ_36030); 3-methylcrotonyl-CoA carboxylase beta subunit: REQ_36040.
(7) 3-Methylglutaconyl-CoA <=> (S)-3-Hydroxy-3-methylglutaryl-CoA. Reaction R02085. No gene is listed for this step.
(8) (S)-3-Hydroxy-3-methylglutaryl-CoA <=> Acetoacetate. (S)-3-Hydroxy-3-methylglutaryl-CoA <=> Acetyl-CoA + Acetoacetate (R01360, EC 4.1.3.4). Catalysed by hydroxymethylglutaryl-CoA lyase: REQ_15320.

Reaction sequence 70 (genes listed for only part of it):
(1) Chorismate <=> Isochorismate (R01717, EC 5.4.4.2). Catalysed by isochorismate synthase: REQ_08130, REQ_41120.
(2) Isochorismate <=> 2-Succinyl-5-enolpyruvyl-6-hydroxy-3-cyclohexene-1-carboxylate. Isochorismate + 2-Oxoglutarate <=> 2-Succinyl-5-enolpyruvyl-6-hydroxy-3-cyclohexene-1-carboxylate + CO2 (R08165, EC 2.2.1.9). Catalysed by 2-succinyl-5-enolpyruvyl-6-hydroxy-3-cyclohexene-1-carboxylate synthase: menD (REQ_36990).
(3) 2-Succinyl-5-enolpyruvyl-6-hydroxy-3-cyclohexene-1-carboxylate <=> (1R,6R)-6-Hydroxy-2-succinylcyclohexa-2,4-diene-1-carboxylate. Reaction R08166. No gene is listed for this step.
(4) (1R,6R)-6-Hydroxy-2-succinylcyclohexa-2,4-diene-1-carboxylate <=> 2-Succinylbenzoate. 2-Succinylbenzoate + H2O <=> (1R,6R)-6-Hydroxy-2-succinylcyclohexa-2,4-diene-1-carboxylate (R04031, EC 4.2.1.113). Catalysed by o-succinylbenzoate synthase: menC (REQ_37030).
(5) 2-Succinylbenzoate <=> 2-Succinylbenzoyl-CoA. ATP + 2-Succinylbenzoate + CoA <=> AMP + Diphosphate + 2-Succinylbenzoyl-CoA (R04030, EC 6.2.1.26). Catalysed by o-succinylbenzoate---CoA ligase: menE (REQ_37200).
(6) 2-Succinylbenzoyl-CoA <=> 1,4-Dihydroxy-2-naphthoyl-CoA. 2-Succinylbenzoyl-CoA <=> 1,4-Dihydroxy-2-naphthoyl-CoA + H2O (R07263, EC 4.1.3.36). Catalysed by naphthoate synthase: menB (REQ_37050).
(7) 1,4-Dihydroxy-2-naphthoyl-CoA <=> 1,4-Dihydroxy-2-naphthoate. 1,4-Dihydroxy-2-naphthoyl-CoA + H2O <=> 1,4-Dihydroxy-2-naphthoate + CoA (R07262, EC 3.1.2.28). Catalysed by 1,4-dihydroxy-2-naphthoyl-CoA hydrolase: REQ_24060, REQ_35040.
(8) 1,4-Dihydroxy-2-naphthoate + all-trans-Polyprenyl diphosphate <=> Demethylmenaquinol. all-trans-Polyprenyl diphosphate + 1,4-Dihydroxy-2-naphthoate <=> Demethylmenaquinol + Diphosphate + CO2 (R10757, EC 2.5.1.74). Catalysed by 1,4-dihydroxy-2-naphthoate polyprenyltransferase: menA (REQ_37260).
(9) Demethylmenaquinol <=> Menaquinol. Demethylmenaquinol + S-Adenosyl-L-methionine <=> Menaquinol + S-Adenosyl-L-homocysteine (R09736, EC 2.1.1.163). Catalysed by demethylmenaquinone methyltransferase / 2-methoxy-6-polyprenyl-1,4-benzoquinol methylase: ubiE (REQ_36960).

Reaction sequence 71:
(1) Chorismate <=> Anthranilate. Chorismate + Ammonia <=> Anthranilate + Pyruvate + H2O (R00985, EC 4.1.3.27). Catalysed by anthranilate synthase component I: trpE (REQ_25410). Alternatively: Chorismate + L-Glutamine <=> Anthranilate + Pyruvate + L-Glutamate (R00986, EC 4.1.3.27). Catalysed by anthranilate synthase component I: trpE.
(2) Anthranilate <=> N-(5-Phospho-D-ribosyl)anthranilate. N-(5-Phospho-D-ribosyl)anthranilate + Diphosphate <=> Anthranilate + 5-Phospho-alpha-D-ribose 1-diphosphate (R01073, EC 2.4.2.18). Catalysed by anthranilate phosphoribosyltransferase: trpD (REQ_28210).
(3) N-(5-Phospho-D-ribosyl)anthranilate <=> 1-(2-Carboxyphenylamino)-1-deoxy-D-ribulose 5-phosphate (R03509, EC 5.3.1.24). Catalysed by phosphoribosyl isomerase A: hisA.
(4) 1-(2-Carboxyphenylamino)-1-deoxy-D-ribulose 5-phosphate <=> Indoleglycerol phosphate. 1-(2-Carboxyphenylamino)-1-deoxy-D-ribulose 5-phosphate <=> Indoleglycerol phosphate + CO2 + H2O (R03508, EC 4.1.1.48). Catalysed by indole-3-glycerol phosphate synthase: trpC (REQ_25390).
(5) Indoleglycerol phosphate <=> L-Tryptophan. L-Serine + Indoleglycerol phosphate <=> L-Tryptophan + D-Glyceraldehyde 3-phosphate + H2O (R02722, EC 4.2.1.20). Catalysed by tryptophan synthase alpha chain: trpA (REQ_25370); tryptophan synthase beta chain: trpB (REQ_25380); tryptophan synthase beta chain: trpB (REQ_15050).

Reaction sequence 72:
(1) L-Glutamine <=> Carbamoyl phosphate. 2 ATP + L-Glutamine + HCO3- + H2O <=> 2 ADP + Orthophosphate + L-Glutamate + Carbamoyl phosphate (R00575, EC 6.3.5.5). Catalysed by carbamoyl-phosphate synthase large subunit: carB (REQ_21680); carbamoyl-phosphate synthase small subunit: carA (REQ_21670).
(2) Carbamoyl phosphate <=> N-Carbamoyl-L-aspartate. Carbamoyl phosphate + L-Aspartate <=> Orthophosphate + N-Carbamoyl-L-aspartate (R01397, EC 2.1.3.2). Catalysed by aspartate carbamoyltransferase catalytic subunit: pyrB (REQ_21640).
(3) N-Carbamoyl-L-aspartate <=> (S)-Dihydroorotate. (S)-Dihydroorotate + H2O <=> N-Carbamoyl-L-aspartate (R01993, EC 3.5.2.3). Catalysed by dihydroorotase: REQ_21650.
(4) (S)-Dihydroorotate <=> Orotate. (S)-Dihydroorotate + Quinone <=> Orotate + Hydroquinone (R01868, EC 1.3.5.2). Catalysed by dihydroorotate dehydrogenase: pyrD (REQ_22860).
(5) Orotate + 5-Phospho-alpha-D-ribose 1-diphosphate <=> Orotidine 5'-phosphate. Orotidine 5'-phosphate + Diphosphate <=> Orotate + 5-Phospho-alpha-D-ribose 1-diphosphate (R01870, EC 2.4.2.10). Catalysed by orotate phosphoribosyltransferase: pyrE (REQ_39910).
(6) Orotidine 5'-phosphate <=> UMP. Orotidine 5'-phosphate <=> UMP + CO2 (R00965, EC 4.1.1.23). Catalysed by orotidine-5'-phosphate decarboxylase: pyrF (REQ_21690).

Reaction sequence 73:
(1) 5-Amino-6-(1-D-ribitylamino)uracil <=> 5-Amino-5-(4-hydroxybenzyl)-6-(D-ribitylimino)-5,6-dihydrouracil. 5-Amino-6-(1-D-ribitylamino)uracil + L-Tyrosine + S-Adenosyl-L-methionine <=> 5-Amino-5-(4-hydroxybenzyl)-6-(D-ribitylimino)-5,6-dihydrouracil + Iminoglycine + L-Methionine + 5'-Deoxyadenosine (R12161, EC 2.5.1.147). Catalysed by FO synthase: REQ_14170.
(2) 5-Amino-5-(4-hydroxybenzyl)-6-(D-ribitylimino)-5,6-dihydrouracil <=> 7,8-Didemethyl-8-hydroxy-5-deazariboflavin. 5-Amino-5-(4-hydroxybenzyl)-6-(D-ribitylimino)-5,6-dihydrouracil + S-Adenosyl-L-methionine <=> 7,8-Didemethyl-8-hydroxy-5-deazariboflavin + Ammonia + L-Methionine + 5'-Deoxyadenosine (R12162, EC 4.3.1.32). Catalysed by FO synthase: REQ_14170.
(3) New starting compound: (2S)-2-Phospholactate <=> (2S)-Lactyl-2-diphospho-5'-guanosine. (2S)-2-Phospholactate + GTP <=> (2S)-Lactyl-2-diphospho-5'-guanosine + Diphosphate (R09397, EC 2.7.7.68). Catalysed by 2-phospho-L-lactate/phosphoenolpyruvate guanylyltransferase: REQ_31310.
(4) (2S)-Lactyl-2-diphospho-5'-guanosine + 7,8-Didemethyl-8-hydroxy-5-deazariboflavin <=> Coenzyme F420-0. 7,8-Didemethyl-8-hydroxy-5-deazariboflavin + (2S)-Lactyl-2-diphospho-5'-guanosine <=> Coenzyme F420-0 + GMP (R09398, EC 2.7.8.28). Catalysed by LPPG:FO 2-phospho-L-lactate transferase: REQ_33510.
(5) Coenzyme F420-0 <=> Coenzyme F420-1. Coenzyme F420-0 + GTP + L-Glutamate <=> Coenzyme F420-1 + GDP + Orthophosphate (R09399, EC 6.3.2.31). Catalysed by dehydro coenzyme F420 reductase / coenzyme F420-0:L-glutamate ligase / coenzyme F420-1:gamma-L-glutamate ligase: REQ_33520.
(6) Coenzyme F420-1 <=> Coenzyme F420. Coenzyme F420-1 + GTP + L-Glutamate <=> Coenzyme F420 + GDP + Orthophosphate (R09400, EC 6.3.2.34). Catalysed by dehydro coenzyme F420 reductase / coenzyme F420-0:L-glutamate ligase / coenzyme F420-1:gamma-L-glutamate ligase: REQ_33520.

Reaction sequence 74 (genes listed for only part of it):
(1) D-Glucose 1-phosphate <=> ADP-glucose. Reaction R00948 (glgC), as in step 3 of reaction sequence 45.
(2) ADP-glucose <=> Amylose. Reaction R02421. No gene is listed for this step.
(3) Amylose <=> Starch. Reaction R02110 (glgB, REQ_31750), as in step 5 of reaction sequence 45.
(4) Starch <=> Maltodextrin. Starch + n H2O <=> (n+1) Maltodextrin (R11261, EC 3.2.1.68). Catalysed by isoamylase: glgX (REQ_27400).
(5) Maltodextrin <=> 1-alpha-D-[(1->4)-alpha-D-Glucosyl](n-1)-alpha-D-glucopyranoside (R01824, EC 5.4.99.15). Catalysed by (1->4)-alpha-D-glucan 1-alpha-D-glucosylmutase: treY (REQ_27410).
(6) 1-alpha-D-[(1->4)-alpha-D-Glucosyl](n-1)-alpha-D-glucopyranoside <=> alpha,alpha-Trehalose. 1-alpha-D-[(1->4)-alpha-D-Glucosyl](n-1)-alpha-D-glucopyranoside + H2O <=> alpha,alpha-Trehalose + Maltodextrin (R11256, EC 3.2.1.141). Catalysed by maltooligosyltrehalose trehalohydrolase: treZ (REQ_27430).

Reaction sequence 75 (genes listed for only part of it):
(1) Sulfur-carrier protein <=> Adenylyl-[sulfur-carrier protein]. Reaction R07459. No gene is listed for this step.
(2) Adenylyl-[sulfur-carrier protein] <=> Thiocarboxy-[sulfur-carrier protein]. Reaction R07461. No gene is listed for this step.
(3) New starting compound: Glycine <=> Iminoglycine. Glycine + Oxygen <=> Iminoglycine + Hydrogen peroxide (R07463, EC 1.4.3.19). Catalysed by glycine oxidase: REQ_39050.
(4) 1-Deoxy-D-xylulose 5-phosphate + Iminoglycine + Thiocarboxy-[sulfur-carrier protein] <=> 2-[(2R,5Z)-2-Carboxy-4-methylthiazol-5(2H)-ylidene]ethyl phosphate. 1-Deoxy-D-xylulose 5-phosphate + Iminoglycine + Thiocarboxy-[sulfur-carrier protein] <=> 2-[(2R,5Z)-2-Carboxy-4-methylthiazol-5(2H)-ylidene]ethyl phosphate + Sulfur-carrier protein + 2 H2O (R10247, EC 2.8.1.10). Catalysed by thiazole synthase: thiG (REQ_39030).
(5) 2-[(2R,5Z)-2-Carboxy-4-methylthiazol-5(2H)-ylidene]ethyl phosphate <=> 2-(2-Carboxy-4-methylthiazol-5-yl)ethyl phosphate. Reaction R09977. No gene is listed for this step.
(6) New starting compound: Aminoimidazole ribotide <=> 4-Amino-2-methyl-5-(phosphooxymethyl)pyrimidine. Reaction R03472. No gene is listed for this step.
(7) 4-Amino-2-methyl-5-(phosphooxymethyl)pyrimidine <=> 4-Amino-5-hydroxymethyl-2-methylpyrimidine diphosphate. Reaction R04509 (REQ_38940), as in step 3 of reaction sequence 49.
(8) 4-Amino-5-hydroxymethyl-2-methylpyrimidine diphosphate + 2-(2-Carboxy-4-methylthiazol-5-yl)ethyl phosphate <=> Thiamin monophosphate. 4-Amino-5-hydroxymethyl-2-methylpyrimidine diphosphate + 2-(2-Carboxy-4-methylthiazol-5-yl)ethyl phosphate <=> Thiamin monophosphate + Diphosphate + CO2 (R10712, EC 2.5.1.3). Catalysed by thiamine-phosphate pyrophosphorylase: thiE.
(9) Thiamin monophosphate <=> Thiamin diphosphate. ATP + Thiamin monophosphate <=> ADP + Thiamin diphosphate (R00617, EC 2.7.4.16). Catalysed by thiamine-monophosphate kinase: thiL (REQ_31250).

Reaction sequence 76 (genes listed for only part of it):
(1) L-Tyrosine <=> 3-(4-Hydroxyphenyl)pyruvate. L-Tyrosine + 2-Oxoglutarate <=> 3-(4-Hydroxyphenyl)pyruvate + L-Glutamate (R00734, EC 2.6.1.9). Catalysed by histidinol-phosphate aminotransferase: REQ_02620, hisC1, REQ_28780, hisC2.
(2) 3-(4-Hydroxyphenyl)pyruvate <=> Homogentisate. 3-(4-Hydroxyphenyl)pyruvate + Oxygen <=> Homogentisate + CO2 (R02521, EC 1.13.11.27). Catalysed by 4-hydroxyphenylpyruvate dioxygenase: REQ_44720.
(3) Homogentisate <=> 4-Maleylacetoacetate. Homogentisate + Oxygen <=> 4-Maleylacetoacetate (R02519, EC 1.13.11.5). Catalysed by homogentisate 1,2-dioxygenase: REQ_44270.
(4) 4-Maleylacetoacetate <=> 4-Fumarylacetoacetate. Reaction R03181. No gene is listed for this step.
(5) 4-Fumarylacetoacetate <=> Acetoacetate + Fumarate. Acetoacetate + Fumarate <=> 4-Fumarylacetoacetate + H2O (R01364, EC 3.7.1.2). Catalysed by fumarylacetoacetase: REQ_44250.

Reaction sequence 77 (genes listed for only part of it):
(1) L-Valine <=> 3-Methyl-2-oxobutanoic acid. Reaction R01214 (ilvE, REQ_39640), as in step 5 of reaction sequence 8.
(2) 3-Methyl-2-oxobutanoic acid <=> 2-Dehydropantoate. 5,10-Methylenetetrahydrofolate + 3-Methyl-2-oxobutanoic acid + H2O <=> Tetrahydrofolate + 2-Dehydropantoate (R01226, EC 2.1.2.11). Catalysed by 3-methyl-2-oxobutanoate hydroxymethyltransferase: panB (REQ_28650).
(3) 2-Dehydropantoate <=> (R)-Pantoate. Reaction R02472. No gene is listed for this step.
(4) New starting compound: L-Aspartate <=> beta-Alanine. L-Aspartate <=> beta-Alanine + CO2 (R00489, EC 4.1.1.11, 4.1.1.15). Catalysed by aspartate 1-decarboxylase: REQ_05930; glutamate decarboxylase: REQ_47100.
(5) (R)-Pantoate + beta-Alanine <=> Pantothenate. ATP + (R)-Pantoate + beta-Alanine <=> AMP + Diphosphate + Pantothenate (R02473, EC 6.3.2.1). Catalysed by pantoate--beta-alanine ligase: REQ_05920.

Reaction sequence 78 (genes listed for only part of it):
(1) GTP <=> (8S)-3',8-Cyclo-7,8-dihydroguanosine 5'-triphosphate. GTP + S-Adenosyl-L-methionine + Reduced acceptor <=> (8S)-3',8-Cyclo-7,8-dihydroguanosine 5'-triphosphate + 5'-Deoxyadenosine + L-Methionine + Acceptor (R09394, EC 4.1.99.22). Catalysed by GTP 3',8-cyclase: moaA (REQ_32200).
(2) (8S)-3',8-Cyclo-7,8-dihydroguanosine 5'-triphosphate <=> Precursor Z. (8S)-3',8-Cyclo-7,8-dihydroguanosine 5'-triphosphate + H2O <=> Precursor Z + Diphosphate (R11372, EC 4.6.1.17). Catalysed by cyclic pyranopterin monophosphate synthase: moaC (REQ_32220).
(3) Precursor Z <=> Molybdopterin. Precursor Z + 2 Thiocarboxy-[sulfur-carrier protein] <=> Molybdopterin + 2 Sulfur-carrier protein (R09395, EC 2.8.1.12). Catalysed by molybdopterin synthase catalytic subunit: moaE (REQ_32230).
(4) Molybdopterin <=> Adenylated molybdopterin. Reaction R09726. No gene is listed for this step.
(5) Adenylated molybdopterin <=> Molybdoenzyme molybdenum cofactor. Adenylated molybdopterin + Molybdate <=> Molybdoenzyme molybdenum cofactor + AMP + H2O (R09735, EC 2.10.1.1). Catalysed by molybdopterin molybdotransferase: moeA1 (REQ_11750), moeA2 (REQ_32210), REQ_32790.

Reaction sequence 79 (genes listed for only part of it):
(1) L-Glutamate + L-Cysteine <=> gamma-L-Glutamyl-L-cysteine. ATP + L-Glutamate + L-Cysteine <=> ADP + Orthophosphate + gamma-L-Glutamyl-L-cysteine (R00894, EC 6.3.2.2). Catalysed by glutamate---cysteine ligase: REQ_12460; glutamate---cysteine ligase / carboxylate-amine ligase: REQ_04630, REQ_04660, REQ_26410, REQ_38820.
(2) New starting compound: L-Histidine <=> Hercynine. L-Histidine + 3 S-Adenosyl-L-methionine + H+ <=> Hercynine + 3 S-Adenosyl-L-homocysteine (R01169, EC 2.1.1.44). Catalysed by L-histidine Nalpha-methyltransferase: REQ_12490.
(3) gamma-L-Glutamyl-L-cysteine + Hercynine <=> gamma-L-Glutamyl-S-(hercyn-2-yl)-L-cysteine S-oxide. Hercynine + gamma-L-Glutamyl-L-cysteine + Oxygen <=> gamma-L-Glutamyl-S-(hercyn-2-yl)-L-cysteine S-oxide + H2O (R11013, EC 1.14.99.50). Catalysed by gamma-glutamyl hercynylcysteine S-oxide synthase: REQ_12470.
(4) gamma-L-Glutamyl-S-(hercyn-2-yl)-L-cysteine S-oxide <=> S-(Hercyn-2-yl)-L-cysteine S-oxide. gamma-L-Glutamyl-S-(hercyn-2-yl)-L-cysteine S-oxide + H2O <=> S-(Hercyn-2-yl)-L-cysteine S-oxide + L-Glutamate (R11021, EC 3.5.1.118). Catalysed by gamma-glutamyl hercynylcysteine S-oxide hydrolase: REQ_12480.
(5) S-(Hercyn-2-yl)-L-cysteine S-oxide <=> Ergothioneine. Reaction R11023. No gene is listed for this step.

Reaction sequence 80:
(1) Chorismate <=> Prephenate (R01715, EC 5.4.99.5). Catalysed by chorismate mutase: REQ_11310, REQ_15760, REQ_27600, REQ_39630.
(2) Prephenate <=> Phenylpyruvate. Prephenate <=> Phenylpyruvate + H2O + CO2 (R01373, EC 4.2.1.51). Catalysed by prephenate dehydratase: REQ_01720.
(3) Phenylpyruvate <=> L-Phenylalanine. L-Phenylalanine + 2-Oxoglutarate <=> Phenylpyruvate + L-Glutamate (R00694, EC 2.6.1.9). Catalysed by histidinol-phosphate aminotransferase: REQ_02620, hisC1, REQ_28780, hisC2.

Reaction sequence 81 (genes listed for only part of it):
(1) Sedoheptulose 7-phosphate <=> D-glycero-beta-D-manno-Heptose 7-phosphate (R05645, EC 5.3.1.28). Catalysed by D-sedoheptulose 7-phosphate isomerase: REQ_25620, REQ_41700.
(2) D-glycero-beta-D-manno-Heptose 7-phosphate <=> D-glycero-beta-D-manno-Heptose 1,7-bisphosphate. ATP + D-glycero-beta-D-manno-Heptose 7-phosphate <=> ADP + D-glycero-beta-D-manno-Heptose 1,7-bisphosphate (R05646, EC 2.7.1.167). Catalysed by D-beta-D-heptose 7-phosphate kinase / D-beta-D-heptose 1-phosphate adenosyltransferase: REQ_25610.
(3) D-glycero-beta-D-manno-Heptose 1,7-bisphosphate <=> D-glycero-beta-D-manno-Heptose 1-phosphate. Reaction R05647. No gene is listed for this step.
(4) D-glycero-beta-D-manno-Heptose 1-phosphate <=> ADP-D-glycero-beta-D-manno-heptose. ATP + D-glycero-beta-D-manno-Heptose 1-phosphate <=> Diphosphate + ADP-D-glycero-beta-D-manno-heptose (R05644, EC 2.7.7.70). Catalysed by D-beta-D-heptose 7-phosphate kinase / D-beta-D-heptose 1-phosphate adenosyltransferase: REQ_25610.
(5) ADP-D-glycero-beta-D-manno-heptose <=> ADP-L-glycero-beta-D-manno-heptose. Reaction R05176. No gene is listed for this step.

Reaction sequence 82 (genes listed for only part of it):
(1) Tetrahydrofolate <=> 5,10-Methylenetetrahydrofolate. 5,10-Methylenetetrahydrofolate + Glycine + H2O <=> Tetrahydrofolate + L-Serine (R00945, EC 2.1.2.1). Catalysed by glycine hydroxymethyltransferase: glyA (REQ_13050).
(2) 5,10-Methylenetetrahydrofolate <=> 5,10-Methenyltetrahydrofolate. 5,10-Methylenetetrahydrofolate + NADP+ <=> 5,10-Methenyltetrahydrofolate + NADPH (R01220, EC 1.5.1.5). Catalysed by methylenetetrahydrofolate dehydrogenase (NADP+) / methenyltetrahydrofolate cyclohydrolase: REQ_34460.
(3) 5,10-Methenyltetrahydrofolate <=> 10-Formyltetrahydrofolate. 5,10-Methenyltetrahydrofolate + H2O <=> 10-Formyltetrahydrofolate + H+ (R01655, EC 3.5.4.9). Catalysed by methylenetetrahydrofolate dehydrogenase (NADP+) / methenyltetrahydrofolate cyclohydrolase: REQ_34460.
(4) 10-Formyltetrahydrofolate <=> Tetrahydrofolate. Reaction R00943. No gene is listed for this step.

Reaction sequence 83 (genes listed for only part of it):
(1) Pyruvate <=> (R)-2-Methylmalate. Reaction R07399. No gene is listed for this step.
(2) (R)-2-Methylmalate <=> 2-Methylmaleate. (R)-2-Methylmalate <=> 2-Methylmaleate + H2O (R03896, EC 4.2.1.35). Catalysed by 3-isopropylmalate/(R)-2-methylmalate dehydratase large subunit: leuC; 3-isopropylmalate/(R)-2-methylmalate dehydratase small subunit: leuD.
(3) 2-Methylmaleate <=> D-erythro-3-Methylmalate. 2-Methylmaleate + H2O <=> D-erythro-3-Methylmalate (R03898, EC 4.2.1.35). Catalysed by 3-isopropylmalate/(R)-2-methylmalate dehydratase large subunit: leuC; 3-isopropylmalate/(R)-2-methylmalate dehydratase small subunit: leuD.
(4) D-erythro-3-Methylmalate <=> 2-Oxobutanoate. 2-Oxobutanoate + CO2 + NADH + H+ <=> D-erythro-3-Methylmalate + NAD+ (R00994, EC 1.1.1.85). Catalysed by 3-isopropylmalate dehydrogenase: REQ_25200, leuB.

Reaction sequence 84 (genes listed for only part of it):
(1) L-Arginine <=> Agmatine. L-Arginine <=> Agmatine + CO2 (R00566, EC 4.1.1.19). Catalysed by arginine decarboxylase: REQ_26370.
(2) Agmatine <=> Putrescine. Reaction R01157. No gene is listed for this step.
(3) New starting compound: S-Adenosyl-L-methionine <=> S-Adenosylmethioninamine. Reaction R00178. No gene is listed for this step.
(4) S-Adenosylmethioninamine + Putrescine <=> Spermidine. S-Adenosylmethioninamine + Putrescine <=> 5'-Methylthioadenosine + Spermidine (R01920, EC 2.5.1.16). Catalysed by spermidine synthase: speE (REQ_28840).

Reaction sequence 85 (genes listed for only part of it):
(1) Putrescine <=> N-Acetylputrescine. Reaction R01156. No gene is listed for this step.
(2) N-Acetylputrescine <=> N4-Acetylaminobutanal. N-Acetylputrescine + H2O + Oxygen <=> N4-Acetylaminobutanal + Ammonia + Hydrogen peroxide (R04025, EC 1.4.3.4). Catalysed by monoamine oxidase: REQ_00370, REQ_03580, REQ_17990.
(3) N4-Acetylaminobutanal <=> 4-Acetamidobutanoate. N4-Acetylaminobutanal + NAD+ + H2O <=> 4-Acetamidobutanoate + NADH + H+ (R05050, EC 1.2.1.3). Catalysed by aldehyde dehydrogenase (NAD+): REQ_13770, REQ_36910, REQ_41210.
(4) 4-Acetamidobutanoate <=> 4-Aminobutanoate. Reaction R01987. No gene is listed for this step.

Reaction sequence 86 (genes listed for only part of it):
(1) Catechol <=> cis,cis-Muconate. Catechol + Oxygen <=> cis,cis-Muconate (R00817, EC 1.13.11.1). Catalysed by catechol 1,2-dioxygenase: REQ_03700.
(2) cis,cis-Muconate <=> (S)-5-Oxo-2,5-dihydrofuran-2-acetate. Reaction R06989. No gene is listed for this step.
(3) (S)-5-Oxo-2,5-dihydrofuran-2-acetate <=> 2-Oxo-2,3-dihydrofuran-5-acetate. Reaction R06990. No gene is listed for this step.
(4) 2-Oxo-2,3-dihydrofuran-5-acetate <=> 3-Oxoadipate. 2-Oxo-2,3-dihydrofuran-5-acetate + H2O <=> 3-Oxoadipate (R02991, EC 3.1.1.24). Catalysed by 3-oxoadipate enol-lactonase / 4-carboxymuconolactone decarboxylase: pcaL (REQ_33590).

Reaction sequence 87:
(1) Starch <=> D-Glucose 1-phosphate. Starch + Orthophosphate <=> Amylose + D-Glucose 1-phosphate (R02111, EC 2.4.1.1). Catalysed by glycogen phosphorylase: glgP (REQ_17760).
(2) D-Glucose 1-phosphate <=> D-Glucose 6-phosphate (R08639, EC 5.4.2.2). Catalysed by phosphoglucomutase: pgm.

Reaction sequence 88 (genes listed for only part of it):
(1) Lycopene <=> gamma-Carotene (R05341, EC 5.5.1.19). Catalysed by lycopene beta-cyclase: REQ_22360.
(2) gamma-Carotene <=> beta-Carotene (R03824, EC 5.5.1.19). Catalysed by lycopene beta-cyclase: REQ_22360.
(3) beta-Carotene => beta-Cryptoxanthin. Reaction R07558. No gene is listed for this step.
(4) beta-Cryptoxanthin => Zeaxanthin. Reaction R07559. No gene is listed for this step.

Further reactions:
- (25R)-3alpha,7alpha,12alpha-Trihydroxy-5beta-cholestan-26-oyl-CoA <=> (25S)-3alpha,7alpha,12alpha-Trihydroxy-5beta-cholestan-26-oyl-CoA (R08734, EC 5.1.99.4). Catalysed by alpha-methylacyl-CoA racemase: REQ_39400, REQ_45290.
- (25R)-3alpha,7alpha-Dihydroxy-5beta-cholestanoyl-CoA <=> (25S)-3alpha,7alpha-Dihydroxy-5beta-cholestanoyl-CoA (R08739, EC 5.1.99.4). Catalysed by alpha-methylacyl-CoA racemase: REQ_39400, REQ_45290.
- Obtusifoliol <=> 4alpha-Methyl-5alpha-ergosta-8,14,24(28)-trien-3beta-ol. Obtusifoliol + 3 [Reduced NADPH---hemoprotein reductase] + 3 Oxygen <=> 4alpha-Methyl-5alpha-ergosta-8,14,24(28)-trien-3beta-ol + Formate + 3 [Oxidized NADPH---hemoprotein reductase] + 4 H2O (R05731, EC 1.14.14.154). Catalysed by sterol 14alpha-demethylase: REQ_13820.
- 3-Hydroxypropionyl-CoA <=> Propenoyl-CoA. 3-Hydroxypropionyl-CoA <=> Propenoyl-CoA + H2O (R03045, EC 4.2.1.17). Catalysed by enoyl-CoA hydratase: REQ_14300, REQ_17200, REQ_31830; 3-hydroxyacyl-CoA dehydrogenase / enoyl-CoA hydratase / 3-hydroxybutyryl-CoA epimerase: REQ_03780.
- Lanosterol <=> 4,4-Dimethyl-5alpha-cholesta-8,14,24-trien-3beta-ol. Lanosterol + 3 [Reduced NADPH---hemoprotein reductase] + 3 Oxygen <=> 4,4-Dimethyl-5alpha-cholesta-8,14,24-trien-3beta-ol + Formate + 3 [Oxidized NADPH---hemoprotein reductase] + 4 H2O (R05640, EC 1.14.14.154). Catalysed by sterol 14alpha-demethylase: REQ_13820.
- 2-Hydroxymuconate semialdehyde <=> 2-Hydroxymuconate. 2-Hydroxymuconate semialdehyde + NAD+ + H2O <=> 2-Hydroxymuconate + NADH + H+ (R02762, EC 1.2.1.85). Catalysed by aminomuconate-semialdehyde/2-hydroxymuconate-6-semialdehyde dehydrogenase: amnC (REQ_05040).
- gamma-Oxalocrotonate <=> 2-Hydroxy-2,4-pentadienoate. gamma-Oxalocrotonate <=> 2-Hydroxy-2,4-pentadienoate + CO2 (R02602, EC 4.1.1.77). Catalysed by 2-oxo-3-hexenedioate decarboxylase: amnD (REQ_05050).

The pathway described above: Metabolic pathways - Prescottella equi
KEGG pathway req01100
